KBase model GCF_000661895.1: Phenylalanine, tyrosine and tryptophan biosynthesis
Organism: Rubrobacter radiotolerans
19 reactions and 17 genes.
The model file names no subsystems; reactions are grouped by the subsystem or pathway that their identifiers have in BiGG, VMH, KEGG or MetaCyc, so a group may be only a fragment of its pathway.

1. ATP:shikimate 3-phosphotransferase, EC 2.7.1.71
   ATP + Shikimate ⇌ ADP + H+ + 3-phosphoshikimate  (cytosol)
   Genes: RRADSPS_RS07360

2. Phosphoenolpyruvate:3-phosphoshikimate 5-O-(1-carboxyvinyl)-transferase, EC 2.5.1.19
   Phosphoenolpyruvate + 3-phosphoshikimate ⇌ Phosphate + 5-O--1-Carboxyvinyl-3-phosphoshikimate  (cytosol)
   Genes: RRADSPS_RS07265

3. 5-O-(1-Carboxyvinyl)-3-phosphoshikimate phosphate-lyase (chorismate-forming), EC 4.2.3.5
   5-O--1-Carboxyvinyl-3-phosphoshikimate → Phosphate + Chorismate  (cytosol)
   Genes: RRADSPS_RS07365

4. Chorismate pyruvate-lyase (amino-accepting), EC 4.1.3.27
   L-Glutamine + Chorismate → Pyruvate + L-Glutamate + H+ + Anthranilate  (cytosol)
   Genes: RRADSPS_RS09485 and RRADSPS_RS09590

5. N-(5-Phospho-D-ribosyl)anthranilate:pyrophosphate phosphoribosyl-transferase, EC 2.4.2.18
   Anthranilate + PRPP → PPi + H+ + N-5-phosphoribosyl-anthranilate  (cytosol)
   Genes: RRADSPS_RS09480

6. N-(5-Phospho-beta-D-ribosyl)anthranilate ketol-isomerase, EC 5.3.1.24
   N-5-phosphoribosyl-anthranilate ⇌ 1-(2-carboxyphenylamino)-1-deoxyribulose 5-phosphate  (cytosol)
   Genes: RRADSPS_RS09450

7. 1-(2-Carboxyphenylamino)-1-deoxy-D-ribulose-5-phosphate carboxy-lyase(cyclizing), EC 4.1.1.48
   H+ + 1-(2-carboxyphenylamino)-1-deoxyribulose 5-phosphate → H2O + CO2 + Indoleglycerol phosphate  (cytosol)
   Genes: RRADSPS_RS09475

8. (1S,2R)-1-C-(indol-3-yl)glycerol 3-phosphate D-glyceraldehyde-3-phosphate-lyase, EC 4.1.2.8, 4.2.1.20
   Indoleglycerol phosphate ⇌ Glyceraldehyde3-phosphate + indol  (cytosol)
   Genes: RRADSPS_RS09445 and RRADSPS_RS09440

9. L-serine hydro-lyase (adding indole; L-tryptophan-forming), EC 4.2.1.122, 4.2.1.20
   L-Serine + indol → H2O + L-Tryptophan  (cytosol)
   Genes: RRADSPS_RS09445 and RRADSPS_RS09440

10. chorismate pyruvate-lyase (amino-accepting; anthranilate-forming), EC 4.1.3.27
   NH3 + Chorismate → H2O + Pyruvate + H+ + Anthranilate  (cytosol)
   Genes: RRADSPS_RS09485 and RRADSPS_RS09590

11. Chorismate pyruvatemutase, EC 5.4.99.5
   Chorismate → Prephenate  (cytosol)

12. Prephenate:NAD+ oxidoreductase(decarboxylating), EC 1.3.1.12
   NAD + Prephenate → NADH + CO2 + p-hydroxyphenylpyruvate  (cytosol)
   Genes: RRADSPS_RS10915

13. Prephenate:NADP+ oxidoreductase(decarboxylating), EC 1.3.1.13
   NADP + Prephenate → NADPH + CO2 + p-hydroxyphenylpyruvate  (cytosol)
   Genes: RRADSPS_RS10915

14. prephenate hydro-lyase (decarboxylating; phenylpyruvate-forming), EC 4.2.1.51, 4.2.1.91
   H+ + Prephenate → H2O + CO2 + Phenylpyruvate  (cytosol)
   Genes: RRADSPS_RS06105

15. L-arogenate:2-oxoglutarate aminotransferase, EC 2.6.1.57, 2.6.1.78
   Oxaloacetate + Pretyrosine ⇌ L-Aspartate + Prephenate  (cytosol)
   Genes: RRADSPS_RS10910

16. Shikimate:NADP+ 3-oxidoreductase, EC 1.1.1.25, 1.1.1.282
   NADP + Shikimate ⇌ NADPH + H+ + 3-Dehydroshikimate  (cytosol)
   Genes: RRADSPS_RS05360

17. Phosphoenolpyruvate:D-erythrose-4-phosphate C-(1-carboxyvinyl)transferase (phosphate hydrolysing, 2-carboxy-2-oxoethyl-forming), EC 2.5.1.54, 4.1.2.15
   H2O + Phosphoenolpyruvate + D-Erythrose4-phosphate → Phosphate + DAHP  (cytosol)
   Genes: RRADSPS_RS04320

18. 2-Dehydro-3-deoxy-D-arabino-heptonate 7-phosphate phosphate-lyase (cyclyzing), EC 4.2.3.4
   DAHP → Phosphate + 5-Dehydroquinate  (cytosol)
   Genes: RRADSPS_RS07355

19. 3-Dehydroquinate hydro-lyase, EC 4.2.1.10
   5-Dehydroquinate → H2O + 3-Dehydroshikimate  (cytosol)
   Genes: RRADSPS_RS07350

Genes: RRADSPS_RS09445, RRADSPS_RS09440, RRADSPS_RS07360, RRADSPS_RS10915, RRADSPS_RS07355, RRADSPS_RS09485, RRADSPS_RS09590, RRADSPS_RS05360, RRADSPS_RS06105, RRADSPS_RS07365, RRADSPS_RS10910, RRADSPS_RS09450, RRADSPS_RS09480, RRADSPS_RS07265, RRADSPS_RS07350, RRADSPS_RS04320, RRADSPS_RS09475